Shen2019 (dwgoblue/SCOOTI): Steroid Metabolism
Organism: Homo sapiens
58 reactions and 33 genes.

- 5alpha-Dihydrotestosterone + 3'-Phosphoadenylyl sulfate -> 5alpha-Dihydrotestosterone sulfate + H+ + Adenosine 3',5'-bisphosphate in the cytosol. 5alpha-Dihydrotestosterone sulfotransferase, encoded by SULT2A1.
- Cortisone + H+ + NADPH <-> Cortisol + NADP+ in the endoplasmic reticulum. 11-beta-hydroxysteroid dehydrogenase type 1 (EC 1.1.1.146), encoded by HSD11B1 or HSD11B1.
- Cortisone + H+ + NADH <-> Cortisol + NAD+ in the endoplasmic reticulum. 11-beta-hydroxysteroid dehydrogenase type 2 (EC 1.1.1.146), encoded by HSD11B2.
- 17alpha-Hydroxypregnenolone + NAD+ -> 17alpha-Hydroxyprogesterone + H+ + NADH in the cytosol. 3 beta-hydroxysteroid dehydrogenase/delta 5-->4-isomerase type I (EC 5.3.3.1), encoded by HSD3B1.
- Cholesterol + H+ + NADPH + 2 O2 -> 4-Methylpentanal + 2 H2O + NADP+ + Pregnenolone in the mitochondrion. Cytochrome P450 11A1, mitochondrial [Precursor], encoded by CYP11A1.
- 11-Deoxycorticosterone + H+ + NADPH + O2 -> Corticosterone + H2O + NADP+ in the mitochondrion. Steroid 11-beta-hydroxylase, encoded by CYP11B1.
- 11-Deoxycortisol + H+ + NADPH + O2 -> Cortisol + H2O + NADP+ in the mitochondrion. Steroid 11-beta-hydroxylase (EC 1.14.15.4), encoded by CYP11B1.
- 11-Deoxycorticosterone + H+ + NADPH + 2 O2 -> Aldosterone + 2 H2O + NADP+ in the mitochondrion. Steroid 11-beta-hydroxylase, encoded by CYP11B2.
- Dehydroepiandrosterone sulfate + H2O -> Dehydroepiandrosterone + H+ + Sulfate in the endoplasmic reticulum. Steryl-sulfatase (EC 3.1.6.2), encoded by STS.
- Dehydroepiandrosterone + NAD+ -> Androstenedione + H+ + NADH in the endoplasmic reticulum. 3 beta-hydroxysteroid dehydrogenase/delta 5-->4-isomerase type I (EC 5.3.3.1), encoded by HSD3B2.
- Androstenedione + H+ + NADH -> NAD+ + Testosterone in the endoplasmic reticulum. 17-beta-hydroxysteroid dehydrogenase (EC 1.1.1.51), encoded by HSD17B2.
- NADPH + 2 O2 + Testosterone -> Estradiol + Formate + 2 H2O + NADP+ in the endoplasmic reticulum. aromatase, encoded by CYP19A1 or CYP19A1.
- Estradiol + H+ + NADPH + O2 -> H2O + 4,17 dihydroxy estradiol + NADP+ in the endoplasmic reticulum. cytochrome P450 1B1, encoded by CYP1B1.
- Estradiol + UDP-D-glucuronate -> estradiol glucuronide + UDP in the endoplasmic reticulum. UDP-glucuronosyltransferase 1-10 precursor, microsomal (EC 2.4.1.17), encoded by UGT1A10 or UGT1A8.
- H+ + NADPH + O2 + Testosterone -> H2O + NADP+ + w hydroxy testosterone in the endoplasmic reticulum. cytochrome p450 P450 3A43 (EC 1.14.14.1), encoded by CYP3A43 or CYP3A43 or CYP3A43.
- H+ + NADPH + O2 + Testosterone -> 6 beta hydroxy testosterone + H2O + NADP+ in the endoplasmic reticulum. cytochrome p450 P450 3A7, encoded by CYP3A7.
- H+ + NADPH + Testosterone -> 5alpha-Dihydrotestosterone + NADP+ in the endoplasmic reticulum. 3-oxo-5-alpha-steroid 4-dehydrogenase (EC 1.3.1.3), encoded by SRD5A2 or SRD5A1.
- 5alpha-Dihydrotestosterone + UDP-D-glucuronate -> 5alpha-Dihydrotestosterone glucuronide + UDP in the endoplasmic reticulum. UDP-glucuronosyltransferase 1-10 precursor, microsomal, encoded by UGT2B28.
- Testosterone + UDP-D-glucuronate -> testosterone glucuronide + UDP in the endoplasmic reticulum. UDP-glucuronosyltransferase 1-10 precursor, microsomal (EC 2.4.1.17), encoded by UGT1A10 or UGT2B28 or UGT1A8.
- Androstenedione + H+ + NADPH -> NADP+ + Testosterone in the endoplasmic reticulum. testicular 17-beta-hydroxysteroid dehydrogenase (EC 1.1.1.64), encoded by HSD17B3.
- Androstenedione + NADPH + 2 O2 -> Estrone + Formate + 2 H2O + NADP+ in the endoplasmic reticulum. aromatase, encoded by CYP19A1 or CYP19A1.
- Estrone + H+ + NADPH -> Estradiol + NADP+ in the endoplasmic reticulum. testicular 17-beta-hydroxysteroid dehydrogenase (EC 1.1.1.51, 1.1.1.62), encoded by HSD17B7.
- Estrone + H+ + NADH -> Estradiol + NAD+ in the endoplasmic reticulum. 17-beta-hydroxysteroid dehydrogenase (EC 1.1.1.51, 1.1.1.62), encoded by HSD17B2.
- Estrone + UDP-D-glucuronate -> estrone glucuronide + UDP in the endoplasmic reticulum. UDP-glucuronosyltransferase 1-10 precursor, microsomal (EC 2.4.1.17), encoded by UGT1A10 or UGT1A8.
- Androstenedione + H+ + NADPH -> androstanedione + NADP+ in the endoplasmic reticulum. 3-oxo-5-alpha-steroid 4-dehydrogenase (EC 1.3.1.22), encoded by SRD5A1 or SRD5A2.
- androstanedione + H+ + NADH <-> Androsterone + NAD+ in the endoplasmic reticulum. 3 alpha-hydroxysteroid dehydrogenase (type 3) (EC 1.1.1.50), encoded by AKR1C4.
- Androsterone + H+ + NADPH + 1.5 O2 -> epiandrosterone + 2 H2O + NADP+ in the endoplasmic reticulum. 17-beta-hydroxysteroid dehydrogenase (type 7), encoded by HSD17B7.
- epiandrosterone + H+ + NADH -> androstanedione + H2O + NAD+ in the endoplasmic reticulum. 3 beta-hydroxysteroid dehydrogenase type 1, encoded by HSD3B2.
- androstanedione + H+ + NADPH <-> Androsterone + NADP+ in the endoplasmic reticulum. 3 alpha-hydroxysteroid dehydrogenase (type 3) (EC 1.1.1.50), encoded by AKR1C4.
- Androsterone + UDP-D-glucuronate -> androsterone glucuronide + UDP in the endoplasmic reticulum. UDP-glucuronosyltransferase 1-10 precursor, microsomal (EC 2.4.1.17), encoded by UGT2B17 or UGT1A10 or UGT2B7 or UGT1A8 or UGT2B28.
- epiandrosterone + H+ + NADPH -> androstanedione + H2O + NADP+ in the endoplasmic reticulum. 3 beta-hydroxysteroid dehydrogenase type 1, encoded by HSD3B2.
- Estrone 3-sulfate + H2O -> Estrone + H+ + Sulfate in the endoplasmic reticulum. Steryl-sulfatase (EC 3.1.6.2), encoded by STS.
- cholesterol sulfate + H2O -> Cholesterol + H+ + Sulfate in the endoplasmic reticulum. Steryl-sulfatase (EC 3.1.6.2), encoded by STS.
- H2O + pregnenolone sulfate -> H+ + Pregnenolone + Sulfate in the endoplasmic reticulum. Steryl-sulfatase (EC 3.1.6.2), encoded by STS.
- NAD+ + Pregnenolone -> H+ + NADH + Progesterone in the endoplasmic reticulum. 3 beta-hydroxysteroid dehydrogenase/delta 5-->4-isomerase type I (EC 5.3.3.1), encoded by HSD3B2.
- H+ + NADPH + O2 + Progesterone -> 17alpha-Hydroxyprogesterone + H2O + NADP+ in the endoplasmic reticulum. Cytochrome P450 17A1 (EC 1.14.99.9), encoded by CYP17A1.
- 17alpha-Hydroxyprogesterone + H+ + NADPH + 0.5 O2 -> Acetaldehyde + Androstenedione + H2O + NADP+ in the endoplasmic reticulum. Cytochrome P450 17A1 (EC 1.14.99.9), encoded by CYP17A1.
- 17alpha-Hydroxyprogesterone + H+ + NADPH + O2 -> 11-Deoxycortisol + H2O + NADP+ in the endoplasmic reticulum. Steroid 21-hydroxylase (EC 1.14.13), encoded by CYP21A2.
- H+ + NADPH + O2 + Progesterone -> 11-Deoxycorticosterone + H2O + NADP+ in the endoplasmic reticulum. Steroid 21-hydroxylase (EC 1.14.13), encoded by CYP21A2.
- H+ + NADPH + O2 + Pregnenolone -> 17alpha-Hydroxypregnenolone + H2O + NADP+ in the endoplasmic reticulum. Cytochrome P450 17A1 (EC 1.14.99.9), encoded by CYP17A1.
- 17alpha-Hydroxypregnenolone + NAD+ -> 17alpha-Hydroxyprogesterone + H+ + NADH in the endoplasmic reticulum. 3 beta-hydroxysteroid dehydrogenase/delta 5-->4-isomerase type I (EC 5.3.3.1), encoded by HSD3B2.
- 17alpha-Hydroxypregnenolone + H+ + NADPH + 0.5 O2 -> Acetaldehyde + Dehydroepiandrosterone + H2O + NADP+ in the endoplasmic reticulum. Cytochrome P450 17A1 (EC 1.14.99.9), encoded by CYP17A1.
- 3'-Phosphoadenylyl sulfate + Testosterone -> H+ + Adenosine 3',5'-bisphosphate + testosterone sulfate in the cytosol. testosterone sulfotransferase, encoded by SULT2A1 or SULT2A1.
- Bilirubin + 2 H+ + UDP-D-glucuronate <-> Bilirubin monoglucuronide + UDP in the endoplasmic reticulum. UDP-glucuronosyltransferase 1-10 precursor, microsomal (EC 2.4.1.17), encoded by UGT1A8.
- Bilirubin + 2 UDP-D-glucuronate -> Bilirubin beta-diglucuronide + 2 UDP in the endoplasmic reticulum. UDP-glucuronosyltransferase 1-10 precursor, microsomal (EC 2.4.1.95), encoded by UGT1A10 or UGT1A8.
- 3alpha-Hydroxy-5beta-androstan-17-one + UDP-D-glucuronate -> Etiocholan-3alpha-ol-17-one 3-glucuronide + UDP in the endoplasmic reticulum. UDP-glucuronosyltransferase 1-10 precursor, microsomal (EC 2.4.1.17), encoded by UGT1A10 or UGT1A8.
- Estriol c + UDP-D-glucuronate -> 16-Glucuronide-estriol + UDP in the endoplasmic reticulum. UDP-glucuronosyltransferase 1-10 precursor, microsomal (EC 2.4.1.17), encoded by UGT2B4 or UGT1A10 or UGT2B28 or UGT1A8.
- H+ + NADPH + Progesterone -> 20alpha-Hydroxyprogesterone + NADP+ in the cytosol. aldo-keto reductase family 1, member C1 (chlordecone reductase; 3-alpha hydroxysteroid dehydrogenase, type I; dihydrodiol dehydrogenase 4) (EC 1.1.1.149), encoded by AKR1C1.
- Cholesterol + 3'-Phosphoadenylyl sulfate -> cholesterol sulfate + H+ + Adenosine 3',5'-bisphosphate in the cytosol. steroid sulfotransferase (EC 2.8.2.2), encoded by SULT2B1.
- cholesterol sulfate + H2O -> Cholesterol + H+ + Sulfate in the cytosol. Steryl-sulfatase (EC 3.1.6.2), encoded by STS.
- Dehydroepiandrosterone + 3'-Phosphoadenylyl sulfate -> Dehydroepiandrosterone sulfate + H+ + Adenosine 3',5'-bisphosphate in the cytosol. Dehydroepiandrosterone sulfotransferase (EC 2.8.2.15, 2.8.2.2), encoded by SULT1E1 or SULT2A1.
- Dehydroepiandrosterone sulfate + H2O -> Dehydroepiandrosterone + H+ + Sulfate in the cytosol. Steryl-sulfatase (EC 3.1.6.2), encoded by STS.
- Estrone + 3'-Phosphoadenylyl sulfate -> Estrone 3-sulfate + H+ + Adenosine 3',5'-bisphosphate in the cytosol. Estrogen sulfotransferase (EC 2.8.2.4), encoded by SULT1E1 or SULT1A1 or SULT1A1 or SULT1A1 or SULT1A1 or SULT1A1.
- Estrone 3-sulfate + H2O -> Estrone + H+ + Sulfate in the cytosol. Steryl-sulfatase (EC 3.1.6.2), encoded by STS.
- Estrone + H+ + NADPH <-> Estradiol + NADP+ in the cytosol. testicular 17-beta-hydroxysteroid dehydrogenase (EC 1.1.1.51, 1.1.1.62), encoded by HSD17B1 or HSD17B8.
- NAD+ + Pregnenolone -> H+ + NADH + Progesterone in the cytosol. 3 beta-hydroxysteroid dehydrogenase/delta 5-->4-isomerase type I (EC 5.3.3.1), encoded by HSD3B1.
- 3'-Phosphoadenylyl sulfate + Pregnenolone -> H+ + Adenosine 3',5'-bisphosphate + pregnenolone sulfate in the cytosol. steroid sulfotransferase (EC 2.8.2.2), encoded by SULT2A1 or SULT2B1.
- H2O + pregnenolone sulfate -> H+ + Pregnenolone + Sulfate in the cytosol. Steryl-sulfatase (EC 3.1.6.2), encoded by STS.